Valine, leucine and isoleucine degradation - Mycoplasmopsis bovis CQ-W70
KEGG pathway mbq00280
Organism: Mycoplasmopsis bovis CQ-W70 (Prokaryotes > Bacteria > Mycoplasmatota > Mycoplasmopsis)
Derived from the reference map by orthology, which does not show that the pathway is active here.
Only part of this genome's gene assignments is listed here.
Class: Metabolism > Amino acid metabolism

## Reactions
  Enzyme N6-(dihydrolipoyl)lysine => Enzyme N6-(lipoyl)lysine. Enzyme N6-(dihydrolipoyl)lysine + NAD+ <=> Enzyme N6-(lipoyl)lysine + NADH + H+ (R07618, EC 1.8.1.4). Catalysed by dihydrolipoyl dehydrogenase: K668_00505.
